One subsystem of 1313.39228 (emmamglass/PATHGENN), a genome-scale metabolic model of an organism or community that the file does not name: 5 reactions and 8 genes.
The model file names no subsystems; reactions are grouped by the subsystem or pathway that their identifiers have in BiGG, VMH, KEGG or MetaCyc, so a group may be only a fragment of its pathway.
The model names genes by KEGG entries, such as vei:Veis_0353. These are probably homologs, not this organism's own genes.

1. Acylamide aminohydrolase, EC 3.5.1.4
   Benzamide + H2O => Benzoate + NH3  (cytosol)
   Genes: vei:Veis_0353 or fbt:D770_25305 or lagg:B0E33_10030

2. (S)-2-Hydroxy-2-Phenylacetate:Acceptor 2-Oxidoreductase, EC 1.1.99.31
   (S)-Mandelate + FMN <=> Benzoylformate + FMNH2  (cytosol)
   Genes: bhm:D558_0941

3. Nitrobenzene 1,2-Dioxygenase, EC 1.14.-.-
   Nitrobenzol + O2 + 2 H+ <=> Nitrite + Catechol  (cytosol)
   Genes: pbm:CL52_14600

4. Benzoyl phosphate phosphohydrolase, EC 3.6.1.7
   Benzoyl phosphate + H2O => Phosphate + H+ + Benzoate  (cytosol)
   Genes: spr:spr1789

5. 4-Nitrophenylphosphatase, EC 3.1.3.1, 3.1.3.2, 3.1.3.41
   4-Nitrophenyl phosphate + H2O <=> PNP + Phosphate  (cytosol)
   Genes: spd:SPD_1238 or hli:HLI_17305

Subsystem: Aminobenzoate degradation